Toluene degradation in Sulfolobus islandicus (strain HVE10/4)
Subsystem of Path2Models BMID000000142058, a genome-scale metabolic model of Sulfolobus islandicus (strain HVE10/4). It holds 5 reactions and 6 genes.
The model assigns no subsystems; reactions are grouped by the KEGG pathway of their KEGG reaction, so a group may be only a fragment of its pathway. Arrows are two-way because the pipeline did not curate directions.

- H2O + 3-Chloro-2-methyldienelactone <=> H(+) + 3-chloro-2-methyl-maleylacetate in the intracellular. dienelactone hydrolase (EC 3.1.1.45), encoded by SIH_RS04530.
- H2O + 2-chloro-5-methyl-dienelactone <=> H(+) + 2-chloro-5-methyl-maleylacetate in the intracellular. dienelactone hydrolase (EC 3.1.1.-, 3.1.1.45), encoded by SIH_RS04530.
- H2O + 3-phenylphenol + NADP(+) <=> H(+) + dioxygen + NADPH + toluene in the intracellular. Toluene,NADPH:oxogen oxidoreductase (3-hydroxylating) (EC 1.14.13.-), encoded by SIH_RS02110 or SIH_RS02115 or SIH_RS02125 or SIH_RS02130 or SIH_RS02135.
- reduced ferredoxin + dioxygen + toluene <=> oxidized ferredoxin + H2O + benzyl alcohol in the intracellular. toluene, ferredoxin:oxygen oxidoreductase (EC 1.14.13.-, 1.14.15.-), encoded by SIH_RS02110 or SIH_RS02115 or SIH_RS02125 or SIH_RS02130 or SIH_RS02135.
- toluene <=> 4-methylphenol in the intracellular. R05666, encoded by SIH_RS02110 or SIH_RS02115 or SIH_RS02125 or SIH_RS02130 or SIH_RS02135.

Genes: SIH_RS04530, SIH_RS02110, SIH_RS02115, SIH_RS02125, SIH_RS02130, SIH_RS02135